One subsystem of AGORA2 Streptococcus pneumoniae GA17719, a genome-scale metabolic model of Streptococcus pneumoniae GA17719, version 2.01: 11 reactions and 12 genes.

1. 3-deoxy-D-arabino-heptulosonate 7-phosphate synthetase, EC 4.1.2.15
   D-Erythrose 4-phosphate + H2O + Phosphoenolpyruvate => 2-Dehydro-3-deoxy-D-arabino-heptonate 7-phosphate + phosphate  (cytosol)
   Genes: unknown genes and (CN85_RS08210 or CN85_RS08215)

2. 3-dehydroquinate synthase, EC 4.2.3.4
   2-Dehydro-3-deoxy-D-arabino-heptonate 7-phosphate => 3-Dehydroquinate + phosphate  (cytosol)
   Genes: CN85_RS11435

3. 3-dehydroquinate dehydratase, irreversible, EC 4.2.1.10
   3-Dehydroquinate => 3-Dehydroshikimate + H2O  (cytosol)
   Genes: CN85_RS11445

4. shikimate dehydrogenase, EC 1.1.1.25
   3-Dehydroshikimate + H+ + NADPH <=> NADP+ + Shikimate  (cytosol)
   Genes: CN85_RS11440

5. shikimate kinase, EC 2.7.1.71
   ATP + Shikimate => ADP + H+ + Shikimate 5-phosphate  (cytosol)
   Genes: 760792.3.1705_1.peg

6. 3-phosphoshikimate 1-carboxyvinyltransferase, EC 2.5.1.19
   Phosphoenolpyruvate + Shikimate 5-phosphate <=> 5-O-(1-Carboxyvinyl)-3-phosphoshikimate + phosphate  (cytosol)
   Genes: 760792.3.1706.peg

7. chorismate synthase, EC 4.2.3.5
   5-O-(1-Carboxyvinyl)-3-phosphoshikimate => chorismate + phosphate  (cytosol)
   Genes: 760792.3.1709.peg

8. chorismate mutase, EC 5.4.99.5
   chorismate => Prephenate  (cytosol)
   Genes: 760792.3.1679_10.peg

9. L-arogenate:2-oxoglutarate aminotransferase, EC 2.6.1.57
   L-Arogenate + Oxaloacetate <=> L-aspartate + Prephenate  (cytosol)
   Genes: 760792.3.40_18.peg or 760792.3.874_21.peg

10. prephenate dehydratase, EC 4.2.1.51
   H+ + Prephenate => CO2 + H2O + keto-phenylpyruvate  (cytosol)
   Genes: 760792.3.1704_13.peg

11. Phenylalanine Transaminase, EC 2.6.1.1, 2.6.1.42, 2.6.1.5, 2.6.1.57, 2.6.1.58, 2.6.1.9
   2-Oxoglutarate + L-phenylalanine <=> L-glutamate + keto-phenylpyruvate  (cytosol)
   Genes: 760792.3.40_18.peg or 760792.3.874_21.peg

Genes: 760792.3.1679_10.peg, 760792.3.1709.peg, CN85_RS08210, CN85_RS08215, CN85_RS11435, CN85_RS11445, 760792.3.40_18.peg, 760792.3.874_21.peg, 760792.3.1704_13.peg, 760792.3.1706.peg, CN85_RS11440, 760792.3.1705_1.peg

Subsystem: Phenylalanine metabolism